One subsystem of 143387.63 (emmamglass/Bacterial_Pathogens_GENRE_Database), a genome-scale metabolic model of Fusobacterium necrophorum subsp. funduliforme: 13 reactions and 16 genes.
The model file names no subsystems; reactions are grouped by the subsystem or pathway that their identifiers have in BiGG, VMH, KEGG or MetaCyc, so a group may be only a fragment of its pathway.
The model names genes by KEGG entries, such as fnf:BSQ88_10005. These are probably homologs, not this organism's own genes.

- L-Glutamine + H2O → NH3 + L-Glutamate in the cytosol. GLUN (EC 3.5.1.2, 3.5.1.38, 6.3.5.4), encoded by fnf:BSQ88_10005 or fnf:BSQ88_04535 or fnf:BSQ88_04530.
- H2O + NAD + L-Glutamate ⇌ NADH + NH3 + 2-Oxoglutarate + H+ in the cytosol. L-Glutamate:NAD+ oxidoreductase (deaminating) (EC 1.4.1.2, 1.4.1.3, 1.4.1.4), encoded by fnf:BSQ88_07000.
- 2-Oxoglutarate + L-Aspartate ⇌ L-Glutamate + Oxaloacetate in the cytosol. 2-oxoglutarate-glutamate aminotransferase (EC 2.6.1.1), encoded by fnf:BSQ88_03345.
- L-Glutamine + D-fructose-6-phosphate ⇌ L-Glutamate + D-Glucosamine phosphate in the cytosol. Glucosamine--Fructose-6-Phosphate Aminotransferase (Isomerizing) (EC 2.6.1.16), encoded by fnf:BSQ88_03315.
- ATP + NH3 + L-Glutamate → ADP + Phosphate + L-Glutamine + H+ in the cytosol. Glutamate-Ammonia Ligase (EC 6.3.1.2), encoded by fnf:BSQ88_10000.
- NADP + 2 L-Glutamate ⇌ NADPH + 2-Oxoglutarate + L-Glutamine + H+ in the cytosol. GOGAT (EC 1.4.1.13), encoded by fnf:BSQ88_05515.
- H2O + NADP + L-Glutamate ⇌ NADPH + NH3 + 2-Oxoglutarate + H+ in the cytosol. Glutamate Dehydrogenase 2 (EC 1.4.1.3, 1.4.1.4), encoded by fnf:BSQ88_05515.
- L-Asparagine + H2O → NH3 + L-Aspartate in the cytosol. ASNN (EC 3.5.1.1, 3.5.1.38), encoded by fnf:BSQ88_04935 or frc:KX01_641.
- ATP + NH3 + L-Aspartate → PPi + AMP + 2 H+ + L-Asparagine in the cytosol. L-Aspartate:ammonia ligase (AMP-forming) (EC 6.3.1.1, 6.3.5.4), encoded by fnf:BSQ88_04155.
- Citrulline + ATP + L-Aspartate → PPi + AMP + 2 H+ + L-Argininosuccinate in the cytosol. ARGSS (EC 6.3.4.5), encoded by fnf:BSQ88_00785.
- L-Argininosuccinate ⇌ L-Arginine + Fumarate in the cytosol. 2-(Nomega-L-arginino)succinate arginine-lyase (fumarate-forming) (EC 4.3.2.1), encoded by fnf:BSQ88_00780.
- L-Aspartate ⇌ NH3 + Fumarate in the cytosol. L-Aspartate ammonia-lyase (EC 3.5.1.38, 4.3.1.1), encoded by fnf:BSQ88_03515 or nev:NTE_00759.
- H2O + O2 + L-Aspartate → NH3 + H2O2 + Oxaloacetate in the cytosol. L-ASPARTATE-OXIDASE-RXN (EC 1.4.3.16, 1.4.3.2), encoded by fnf:BSQ88_02825.

Genes: fnf:BSQ88_10005, fnf:BSQ88_04535, fnf:BSQ88_04530, fnf:BSQ88_07000, fnf:BSQ88_04935, frc:KX01_641, fnf:BSQ88_00780, fnf:BSQ88_03345, fnf:BSQ88_04155, fnf:BSQ88_00785, fnf:BSQ88_03515, nev:NTE_00759, fnf:BSQ88_03315, fnf:BSQ88_02825, fnf:BSQ88_10000, fnf:BSQ88_05515

Subsystem: Alanine, aspartate and glutamate metabolism